AGORA2 Bacillus cereus R309803: Aminobenzoate degradation
Organism: Bacillus cereus R309803
8 reactions and 17 genes.

1. 4 hydroxybenzoate carboxy lyase phenol forming (4HBZCL)
   4-hydroxybenzoate + H+ <-> CO2 + Phenol  (cytosol)
   Genes: BCERE0009_RS20180 or WP_001254983.1

2. Aryl dialkyl phosphate hydrolase (ADAPH)
   Aryl dialkyl phosphate + H2O <-> Dialkyl phosphate + H+ + Phenol  (cytosol)
   Genes: WP_000861865.1 or BCERE0009_RS06025

3. 4-Nitrophenyl phosphate phosphohydrolase (4NTPPH2), EC 3.1.3.1, 3.1.3.2, 3.1.3.41
   4-nitrophenyl phosphate(2-) + H2O -> H+ + phosphate + 4-Hydroxynitrobenzene, p-Nitrophenol  (cytosol)
   Genes: WP_000714899.1 or WP_000455360.1 or WP_000435010.1 or WP_000750582.1 or WP_001132349.1 or BCERE0009_RS20290 or WP_000454874.1 or BCERE0009_RS13065

4. 4-aminobenzoate,NADPH:oxygen oxidoreductase (1-hydroxylating, decarboxylating) (ABZOOR)
   4-Aminobenzoate + 2 H+ + NADPH + O2 -> 4-Aminophenol + CO2 + H2O + NADP+  (cytosol)
   Genes: WP_000966857.1 or BCERE0009_RS14410

5. 4-aminobenzoate,NADH:oxygen oxidoreductase (1-hydroxylating, decarboxylating) (ABZOR)
   4-Aminobenzoate + 2 H+ + NADH + O2 -> 4-Aminophenol + CO2 + H2O + NAD+  (cytosol)
   Genes: BCERE0009_RS14410 or WP_000966857.1

6. Acylamide aminohydrolase (BZAMAH), EC 3.5.1.4
   Benzamide + H2O -> benzoate + Ammonium  (cytosol)
   Genes: BCERE0009_RS19275

7. Digallate acylhydrolase (DGLTAH)
   Digallate + H2O <-> 2 Gallate + H+  (cytosol)
   Genes: WP_000594894.1

8. mandelamide hydrolase (MNDLMDH)
   H2O + (R)-Mandelamide <-> Ammonium + (R)-Mandelate  (cytosol)
   Genes: WP_000858068.1

Genes: BCERE0009_RS20180, WP_001254983.1, WP_000714899.1, WP_000455360.1, WP_000435010.1, WP_000750582.1, WP_001132349.1, BCERE0009_RS20290, WP_000454874.1, BCERE0009_RS13065, WP_000966857.1, BCERE0009_RS14410, WP_000861865.1, BCERE0009_RS06025, BCERE0009_RS19275, WP_000594894.1, WP_000858068.1